One subsystem of iKS1317 (SysBioChalmers/Sco-GEM), a genome-scale metabolic model of Streptomyces coelicolor A3(2): 8 reactions and 7 genes.
The model file names no subsystems; reactions are grouped by the subsystem or pathway that their identifiers have in BiGG, VMH, KEGG or MetaCyc, so a group may be only a fragment of its pathway.

reaction | equation | compartment | EC | gene rule | PMID
tetrapeptide L,D-carboxypeptidase | L-alanine-D-glutamate-meso-2,6-diaminoheptanedioate-D-alanine + H2O -> L-alanine-D-glutamate-meso-2,6-diaminoheptanedioate + D-Alanine | cytoplasm | - | SC9C7.25 | -
L-alanyl-gamma-D-glutamyl-meso-diaminopimelate hydrolase | L-alanine-D-glutamate-meso-2,6-diaminoheptanedioate + H2O -> meso-2,6-Diaminoheptanedioate + L-alanine-D-glutamate | cytoplasm | - | SCC54.08c | -
N-acetylglucosamine kinase | N-Acetyl-D-glucosamine + ATP -> N-Acetyl-D-glucosamine 6-phosphate + ADP + H+ | cytoplasm | 2.7.1.59 | SCD95A.18c | -
N-Acetyl-D-glucosamine(anhydrous)N-Acetylmuramyl-tetrapeptide L,D-carboxypeptidase | N-Acetyl-D-glucosamine(anhydrous)N-Acetylmuramyl-tetrapeptide + H2O -> D-Alanine + N-Acetyl-D-glucosamine(anhydrous)N-Acetylmuramyl-tripeptide | cytoplasm | - | SC9C7.25 | -
D-alanine-D-alanine dipeptidase | D-Alanyl-D-alanine + H2O -> 2 D-Alanine | cytoplasm | 3.4.13.22 | SCO1396 or SCO2328 or SC66T3.07 | -
anhydrous-N-Acetylmuramyl-tetrapeptide L,D-carboxypeptidase | 1,6-anhydrous-N-Acetylmuramyl-tetrapeptide + H2O -> D-Alanine + 1,6-anhydrous-N-Acetylmuramyl-tripeptide | cytoplasm | - | SC9C7.25 | -
1,6-anhydrous-N-Acetylmuramate kinase | 1,6-anhydrous-N-Acetylmuramate + ATP + H2O -> N-acetylmuramate 6-phosphate + ADP + H+ | cytoplasm | - | anmK | -
UDP-N-acetylmuramoyl-L-alanyl-D-gamma-glutamyl-meso-2,6-diaminopimelate-D-alanine L,D-carboxypeptidase | H2O + UDP-N-acetylmuramoyl-L-alanyl-D-gamma-glutamyl-meso-2,6-diaminopimelate-D-alanine -> D-Alanine + UDP-N-acetylmuramoyl-L-alanyl-D-gamma-glutamyl-meso-2,6-diaminopimelate | cytoplasm | - | SC9C7.25 | -

Subsystem: Murein Recycling